Vitamin B6 metabolism - Sphingomonas sp. gentR
KEGG pathway spge00750
Organism: Sphingomonas sp. gentR
Projected from a reference pathway through KEGG orthologs, so not all of it need apply to this organism.
Only part of this genome's gene assignments is listed here.
Class: Metabolism > Metabolism of cofactors and vitamins

Reactions
  O-Phospho-4-hydroxy-L-threonine => 2-Amino-3-oxo-4-phosphonooxybutyrate. O-Phospho-4-hydroxy-L-threonine + NAD+ <=> 2-Amino-3-oxo-4-phosphonooxybutyrate + NADH + H+ (R05681, EC 1.1.1.262). Catalysed by 4-hydroxythreonine-4-phosphate dehydrogenase: pdxA (V3I01_08510).
  2-Amino-3-oxo-4-phosphonooxybutyrate => 3-Amino-2-oxopropyl phosphate. 2-Amino-3-oxo-4-phosphonooxybutyrate <=> 3-Amino-2-oxopropyl phosphate + CO2 (R07406, EC 1.1.1.262). Catalysed by 4-hydroxythreonine-4-phosphate dehydrogenase: pdxA.
